AGORA 1.03 Staphylococcus epidermidis ATCC 12228: Arginine and proline metabolism
Organism: Staphylococcus epidermidis ATCC 12228
29 reactions and 38 genes.

1. 1-Pyrroline-4-hydroxy-2-carboxylate aminohydrolase (decyclizing) (1P4H2CBXLAH)
   1-Pyrroline-4-hydroxy-2-carboxylate + Water + proton <=> 2,5-Dioxopentanoate + Ammonium  (cytosol)
   Genes: g.165.peg.823

2. acetylornithine transaminase (ACOTA), EC 2.6.1.11
   N(2)-acetyl-L-ornithine + 2-Oxoglutarate <=> 2-acetamido-5-oxopentanoate + L-glutamate(1-)  (cytosol)
   Genes: 176280.1.peg.1209

3. ornithine transacetylase (ORNTAC), EC 2.3.1.35
   N(2)-acetyl-L-ornithine + L-glutamate(1-) <=> N-acetyl-L-glutamate(2-) + Ornithine  (cytosol)
   Genes: 176280.1.peg.1211 or 176280.1.peg.216 or 176280.1.peg.2220

4. acetylglutamate kinase (ACGK), EC 2.7.2.8
   N-acetyl-L-glutamate(2-) + ATP => N-acetyl-L-gamma-glutamyl phosphate(3-) + ADP  (cytosol)
   Genes: 176280.1.peg.1210

5. putative succinylornthine synthesis (hypothetical reaction) (HYPSUCORNS)
   Ornithine + Succinate => Water + N2-Succinyl-L-ornithine  (cytosol)

6. N-succinyl-L-ornithine transcarbamylase (SUCORNTC)
   Carbamoyl phosphate + N2-Succinyl-L-ornithine => hydrogenphosphate + N-succinyl-L-citrulline  (cytosol)

7. N-succinyl-L-citrulline desuccinylase (spontaneous) (SUCCITRDSs)
   Water + N-succinyl-L-citrulline => L-citrulline + proton + Succinate  (cytosol)

8. N-(omega)-Hydroxyarginine,NADPH:oxygen oxidoreductase (nitric-oxide-forming) (NWHARGOX)
   Nicotinamide adenine dinucleotide phosphate - reduced + 2 N-(omega)-Hydroxyarginine + 2 O2 <=> 2 L-citrulline + 2 Water + proton + Nicotinamide adenine dinucleotide phosphate + 2 Nitric oxide  (cytosol)
   Genes: g.165.peg.162

9. ornithine cyclodeaminase (ORNCD), EC 4.3.1.12
   Ornithine => Ammonium + L-proline  (cytosol)
   Genes: 176280.1.peg.315

10. L-ProlineNADP+ 5-oxidoreductase (P5CRyr)
   Nicotinamide adenine dinucleotide phosphate + L-proline <=> 1-Pyrroline-5-carboxylate + 2 proton + Nicotinamide adenine dinucleotide phosphate - reduced  (cytosol)
   Genes: 176280.1.peg.1186

11. L-ProlineNAD+ 5-Oxidoreductase (PRO1x), EC 1.5.1.2, 1.5.99.8
   Nicotinamide adenine dinucleotide + L-proline => 1-Pyrroline-5-carboxylate + 2 proton + Nicotinamide adenine dinucleotide - reduced  (cytosol)
   Genes: g.165.peg.455

12. Proline Dehydrogenase (PROD2), EC 1.5.-.-, 1.5.99.8
   Flavin adenine dinucleotide oxidized + L-proline => 1-Pyrroline-5-carboxylate + Flavin adenine dinucleotide reduced + proton  (cytosol)
   Genes: g.165.peg.485

13. ornithine transaminase (ORNTA), EC 2.6.1.13
   2-Oxoglutarate + Ornithine => L-Glutamate 5-semialdehyde + L-glutamate(1-)  (cytosol)
   Genes: g.165.peg.2098

14. Adenosylmethionine decarboxylase (ADMDCr)
   S-Adenosyl-L-methionine + proton <=> S-Adenosylmethioninamine + carbon dioxide  (cytosol)

15. allophanate hydrolase (ALPHNH), EC 3.5.1.54
   Allophanate + Water + 3 proton => 2 carbon dioxide + 2 Ammonium  (cytosol)
   Genes: (g.165.peg.205 or g.165.peg.1442) and (g.165.peg.1584 or g.165.peg.841)

16. Arginine deiminase (ARGDA)
   L-argininium(1+) + Water => L-citrulline + Ammonium  (cytosol)
   Genes: (g.165.peg.699 or g.165.peg.1367) or (g.165.peg.1367 or g.165.peg.699)

17. arginine decarboxylase (ARGDC), EC 4.1.1.19
   L-argininium(1+) + proton => agmatinium(2+) + carbon dioxide  (cytosol)
   Genes: g.165.peg.1840

18. Carbamate kinase (CBMK)
   ATP + carbon dioxide + Ammonium => ADP + Carbamoyl phosphate + 2 proton  (cytosol)
   Genes: g.165.peg.1288 or g.165.peg.2263

19. N-acetylornithine carbamoyltransferase (ACOCT)
   N(2)-acetyl-L-ornithine + Carbamoyl phosphate => N-Acetyl-L-citrulline + hydrogenphosphate  (cytosol)
   Genes: 176280.1.peg.103 or 176280.1.peg.2216 or 176280.1.peg.229

20. L-Erythro-4-Hydroxyglutamate:2-Oxoglutarate Aminotransferase (EHGLAT), EC 2.6.1.23
   2-Oxoglutarate + erythro-4-hydroxy-L-glutamate(1-) => 4-hydroxy-2-oxoglutarate(2-) + L-glutamate(1-)  (cytosol)
   Genes: g.165.peg.204

21. gamma-glutamyl-gamma aminobutyric acid dehydrogenase (GGGABADr), EC 1.2.1.-
   gamma-glutamyl-gamma-butyraldehyde + Water + Nicotinamide adenine dinucleotide phosphate <=> gamma-glutamyl-gamma aminobutyric acid + 2 proton + Nicotinamide adenine dinucleotide phosphate - reduced  (cytosol)
   Genes: g.165.peg.116

22. Gamma-glutamyl-gamma aminobutyric acid dehydrogenase, NAD (GGGABARr)
   gamma-glutamyl-gamma-butyraldehyde + Water + Nicotinamide adenine dinucleotide <=> gamma-glutamyl-gamma aminobutyric acid + 2 proton + Nicotinamide adenine dinucleotide - reduced  (cytosol)
   Genes: g.165.peg.116

23. methylthioadenosine nucleosidase (MTAN), EC 3.2.2.16, 3.2.2.9
   5-Methylthioadenosine + Water => 5-Methylthio-D-ribose + Adenine  (cytosol)
   Genes: g.165.peg.239 and g.165.peg.239

24. Nitric Oxide Synthase (Intermediate Forming) (NOS1), EC 1.14.13.39
   L-argininium(1+) + proton + Nicotinamide adenine dinucleotide phosphate - reduced + O2 => Water + Nicotinamide adenine dinucleotide phosphate + N-(omega)-Hydroxyarginine  (cytosol)
   Genes: g.165.peg.162

25. Proline dehydrogenase (trans-4-Hydroxy-L-proline) (PROD3)
   trans-4-hydroxy-L-proline + Flavin adenine dinucleotide oxidized <=> L-1-Pyrroline-3-hydroxy-5-carboxylate + Flavin adenine dinucleotide reduced + proton  (cytosol)
   Genes: g.165.peg.485 or g.165.peg.112

26. Succinylarginine dihydrolase (SADH), EC 3.5.3.23
   2 Water + 2 proton + N2-Succinyl-L-arginine => carbon dioxide + 2 Ammonium + N2-Succinyl-L-ornithine  (cytosol)
   Genes: g.165.peg.1367 or g.165.peg.699

27. Spermidine acetyltransferase (SPMDAT1), EC 2.3.1.57
   Acetyl-CoA + Spermidine => N(1)-acetylspermidinium(2+) + Coenzyme A + proton  (cytosol)
   Genes: g.165.peg.1950 or g.165.peg.1616 or g.165.peg.1647

28. Spermidine acetyltransferase (N8) (SPMDAT2), EC 2.3.1.57, 2.6.1.29
   Acetyl-CoA + Spermidine => Coenzyme A + proton + N(8)-acetylspermidinium(2+)  (cytosol)
   Genes: g.165.peg.1950 or g.165.peg.1616 or g.165.peg.1647

29. urease (UREA), EC 3.5.1.5
   Water + 2 proton + Urea => carbon dioxide + 2 Ammonium  (cytosol)
   Genes: (g.165.peg.887 and g.165.peg.41 and g.165.peg.782) or (g.165.peg.144 and g.165.peg.337 and g.165.peg.198 and g.165.peg.684)